Pathway: Fatty acid metabolism - Erwinia amylovora ATCC 49946
KEGG pathway eay01212
Organism: Erwinia amylovora ATCC 49946 (Prokaryotes > Bacteria > Enterobacteria > Erwinia)
The steps and any description are KEGG's general ones. This genome's genes are matched to them by orthology.
Class: Pathway map

Fatty acid biosynthesis, elongation (module M00083, complete in this genome):
Step 1: Acetyl-[acyl-carrier protein] + Malonyl-[acyl-carrier protein] => Acetoacetyl-[acp]. Acetyl-[acyl-carrier protein] + Malonyl-[acyl-carrier protein] <=> Acetoacetyl-[acp] + CO2 + Acyl-carrier protein (R04355, EC 2.3.1.179, 2.3.1.41). Catalysed by 3-oxoacyl-[acyl-carrier-protein] synthase I: fabB (EAM_2336); 3-oxoacyl-[acyl-carrier-protein] synthase II: fabF (EAM_1460).
Step 2: Acetoacetyl-[acp] => (3R)-3-Hydroxybutanoyl-[acyl-carrier protein]. (3R)-3-Hydroxybutanoyl-[acyl-carrier protein] + NADP+ <=> Acetoacetyl-[acp] + NADPH + H+ (R04533, EC 1.1.1.100). Catalysed by 3-oxoacyl-[acyl-carrier protein] reductase: fabG (EAM_1458).
Step 3: (3R)-3-Hydroxybutanoyl-[acyl-carrier protein] => But-2-enoyl-[acyl-carrier protein]. (3R)-3-Hydroxybutanoyl-[acyl-carrier protein] <=> But-2-enoyl-[acyl-carrier protein] + H2O (R04428, EC 4.2.1.59). Catalysed by 3-hydroxyacyl-[acyl-carrier protein] dehydratase / trans-2-decenoyl-[acyl-carrier protein] isomerase: fabA (EAM_1374); 3-hydroxyacyl-[acyl-carrier-protein] dehydratase: fabZ (EAM_0830).
Step 4: But-2-enoyl-[acyl-carrier protein] => Butyryl-[acp]. Butyryl-[acp] + NAD+ <=> But-2-enoyl-[acyl-carrier protein] + NADH + H+ (R04429, EC 1.3.1.9). Catalysed by enoyl-[acyl-carrier protein] reductase / trans-2-enoyl-CoA reductase (NAD+): EAM_1724.
Step 5: Butyryl-[acp] + Malonyl-[acyl-carrier protein] => 3-Oxohexanoyl-[acp]. Butyryl-[acp] + Malonyl-[acyl-carrier protein] <=> 3-Oxohexanoyl-[acp] + CO2 + Acyl-carrier protein (R04952, EC 2.3.1.179, 2.3.1.41). Catalysed by 3-oxoacyl-[acyl-carrier-protein] synthase I: fabB; 3-oxoacyl-[acyl-carrier-protein] synthase II: fabF.
Step 6: 3-Oxohexanoyl-[acp] => (3R)-3-Hydroxyhexanoyl-[acyl-carrier protein]. (3R)-3-Hydroxyhexanoyl-[acyl-carrier protein] + NADP+ <=> 3-Oxohexanoyl-[acp] + NADPH + H+ (R04953, EC 1.1.1.100). Catalysed by 3-oxoacyl-[acyl-carrier protein] reductase: fabG.
Step 7: (3R)-3-Hydroxyhexanoyl-[acyl-carrier protein] => trans-Hex-2-enoyl-[acp]. (3R)-3-Hydroxyhexanoyl-[acyl-carrier protein] <=> trans-Hex-2-enoyl-[acp] + H2O (R04954, EC 4.2.1.59). Catalysed by 3-hydroxyacyl-[acyl-carrier protein] dehydratase / trans-2-decenoyl-[acyl-carrier protein] isomerase: fabA; 3-hydroxyacyl-[acyl-carrier-protein] dehydratase: fabZ.
Step 8: trans-Hex-2-enoyl-[acp] => Hexanoyl-[acp]. Hexanoyl-[acp] + NAD+ <=> trans-Hex-2-enoyl-[acp] + NADH + H+ (R04955, EC 1.3.1.9). Catalysed by enoyl-[acyl-carrier protein] reductase / trans-2-enoyl-CoA reductase (NAD+): EAM_1724.
Step 9: Hexanoyl-[acp] + Malonyl-[acyl-carrier protein] => 3-Oxooctanoyl-[acp]. Hexanoyl-[acp] + Malonyl-[acyl-carrier protein] <=> 3-Oxooctanoyl-[acp] + CO2 + Acyl-carrier protein (R04957, EC 2.3.1.179, 2.3.1.41). Catalysed by 3-oxoacyl-[acyl-carrier-protein] synthase I: fabB; 3-oxoacyl-[acyl-carrier-protein] synthase II: fabF.
Step 10: 3-Oxooctanoyl-[acp] => (3R)-3-Hydroxyoctanoyl-[acyl-carrier protein]. (3R)-3-Hydroxyoctanoyl-[acyl-carrier protein] + NADP+ <=> 3-Oxooctanoyl-[acp] + NADPH + H+ (R04536, EC 1.1.1.100). Catalysed by 3-oxoacyl-[acyl-carrier protein] reductase: fabG.
Step 11: (3R)-3-Hydroxyoctanoyl-[acyl-carrier protein] => trans-Oct-2-enoyl-[acp]. (3R)-3-Hydroxyoctanoyl-[acyl-carrier protein] <=> trans-Oct-2-enoyl-[acp] + H2O (R04537, EC 4.2.1.59). Catalysed by 3-hydroxyacyl-[acyl-carrier protein] dehydratase / trans-2-decenoyl-[acyl-carrier protein] isomerase: fabA; 3-hydroxyacyl-[acyl-carrier-protein] dehydratase: fabZ.
Step 12: trans-Oct-2-enoyl-[acp] => Octanoyl-[acp]. Octanoyl-[acp] + NAD+ <=> trans-Oct-2-enoyl-[acp] + NADH + H+ (R04958, EC 1.3.1.9). Catalysed by enoyl-[acyl-carrier protein] reductase / trans-2-enoyl-CoA reductase (NAD+): EAM_1724.
Step 13: Octanoyl-[acp] + Malonyl-[acyl-carrier protein] => 3-Oxodecanoyl-[acp]. Octanoyl-[acp] + Malonyl-[acyl-carrier protein] <=> 3-Oxodecanoyl-[acp] + CO2 + Acyl-carrier protein (R04960, EC 2.3.1.179, 2.3.1.41). Catalysed by 3-oxoacyl-[acyl-carrier-protein] synthase I: fabB; 3-oxoacyl-[acyl-carrier-protein] synthase II: fabF.
Step 14: 3-Oxodecanoyl-[acp] => (3R)-3-Hydroxydecanoyl-[acyl-carrier protein]. (3R)-3-Hydroxydecanoyl-[acyl-carrier protein] + NADP+ <=> 3-Oxodecanoyl-[acp] + NADPH (R04534, EC 1.1.1.100). Catalysed by 3-oxoacyl-[acyl-carrier protein] reductase: fabG.
Step 15: (3R)-3-Hydroxydecanoyl-[acyl-carrier protein] => trans-Dec-2-enoyl-[acp]. (3R)-3-Hydroxydecanoyl-[acyl-carrier protein] <=> trans-Dec-2-enoyl-[acp] + H2O (R04535, EC 4.2.1.59). Catalysed by 3-hydroxyacyl-[acyl-carrier protein] dehydratase / trans-2-decenoyl-[acyl-carrier protein] isomerase: fabA; 3-hydroxyacyl-[acyl-carrier-protein] dehydratase: fabZ.
Step 16: trans-Dec-2-enoyl-[acp] => Decanoyl-[acp]. Decanoyl-[acp] + NAD+ <=> trans-Dec-2-enoyl-[acp] + NADH + H+ (R04961, EC 1.3.1.9). Catalysed by enoyl-[acyl-carrier protein] reductase / trans-2-enoyl-CoA reductase (NAD+): EAM_1724.
Step 17: Decanoyl-[acp] + Malonyl-[acyl-carrier protein] => 3-Oxododecanoyl-[acp]. Decanoyl-[acp] + Malonyl-[acyl-carrier protein] <=> 3-Oxododecanoyl-[acp] + CO2 + Acyl-carrier protein (R04963, EC 2.3.1.179, 2.3.1.41). Catalysed by 3-oxoacyl-[acyl-carrier-protein] synthase I: fabB; 3-oxoacyl-[acyl-carrier-protein] synthase II: fabF.
Step 18: 3-Oxododecanoyl-[acp] => (3R)-3-Hydroxydodecanoyl-[acyl-carrier protein]. (3R)-3-Hydroxydodecanoyl-[acyl-carrier protein] + NADP+ <=> 3-Oxododecanoyl-[acp] + NADPH + H+ (R04964, EC 1.1.1.100). Catalysed by 3-oxoacyl-[acyl-carrier protein] reductase: fabG.
Step 19: (3R)-3-Hydroxydodecanoyl-[acyl-carrier protein] => trans-Dodec-2-enoyl-[acp]. (3R)-3-Hydroxydodecanoyl-[acyl-carrier protein] <=> trans-Dodec-2-enoyl-[acp] + H2O (R04965, EC 4.2.1.59). Catalysed by 3-hydroxyacyl-[acyl-carrier protein] dehydratase / trans-2-decenoyl-[acyl-carrier protein] isomerase: fabA; 3-hydroxyacyl-[acyl-carrier-protein] dehydratase: fabZ.
Step 20: trans-Dodec-2-enoyl-[acp] => Dodecanoyl-[acyl-carrier protein]. Dodecanoyl-[acyl-carrier protein] + NAD+ <=> trans-Dodec-2-enoyl-[acp] + NADH + H+ (R04724, EC 1.3.1.9). Catalysed by enoyl-[acyl-carrier protein] reductase / trans-2-enoyl-CoA reductase (NAD+): EAM_1724.
Step 21: Dodecanoyl-[acyl-carrier protein] + Malonyl-[acyl-carrier protein] => 3-Oxotetradecanoyl-[acp]. Dodecanoyl-[acyl-carrier protein] + Malonyl-[acyl-carrier protein] <=> 3-Oxotetradecanoyl-[acp] + CO2 + Acyl-carrier protein (R04726, EC 2.3.1.179, 2.3.1.41). Catalysed by 3-oxoacyl-[acyl-carrier-protein] synthase I: fabB; 3-oxoacyl-[acyl-carrier-protein] synthase II: fabF.
Step 22: 3-Oxotetradecanoyl-[acp] => (3R)-3-Hydroxytetradecanoyl-[acyl-carrier protein]. (3R)-3-Hydroxytetradecanoyl-[acyl-carrier protein] + NADP+ <=> 3-Oxotetradecanoyl-[acp] + NADPH + H+ (R04566, EC 1.1.1.100). Catalysed by 3-oxoacyl-[acyl-carrier protein] reductase: fabG.
Step 23: (3R)-3-Hydroxytetradecanoyl-[acyl-carrier protein] => trans-Tetradec-2-enoyl-[acp]. (3R)-3-Hydroxytetradecanoyl-[acyl-carrier protein] <=> trans-Tetradec-2-enoyl-[acp] + H2O (R04568, EC 4.2.1.59). Catalysed by 3-hydroxyacyl-[acyl-carrier protein] dehydratase / trans-2-decenoyl-[acyl-carrier protein] isomerase: fabA; 3-hydroxyacyl-[acyl-carrier-protein] dehydratase: fabZ.
Step 24: trans-Tetradec-2-enoyl-[acp] => Tetradecanoyl-[acp]. Tetradecanoyl-[acp] + NAD+ <=> trans-Tetradec-2-enoyl-[acp] + NADH + H+ (R04966, EC 1.3.1.9). Catalysed by enoyl-[acyl-carrier protein] reductase / trans-2-enoyl-CoA reductase (NAD+): EAM_1724.
Step 25: Tetradecanoyl-[acp] + Malonyl-[acyl-carrier protein] => 3-Oxohexadecanoyl-[acp]. Tetradecanoyl-[acp] + Malonyl-[acyl-carrier protein] <=> 3-Oxohexadecanoyl-[acp] + CO2 + Acyl-carrier protein (R04968, EC 2.3.1.179, 2.3.1.41). Catalysed by 3-oxoacyl-[acyl-carrier-protein] synthase I: fabB; 3-oxoacyl-[acyl-carrier-protein] synthase II: fabF.
Step 26: 3-Oxohexadecanoyl-[acp] => (3R)-3-Hydroxypalmitoyl-[acyl-carrier protein]. (3R)-3-Hydroxypalmitoyl-[acyl-carrier protein] + NADP+ <=> 3-Oxohexadecanoyl-[acp] + NADPH + H+ (R04543, EC 1.1.1.100). Catalysed by 3-oxoacyl-[acyl-carrier protein] reductase: fabG.
Step 27: (3R)-3-Hydroxypalmitoyl-[acyl-carrier protein] => trans-Hexadec-2-enoyl-[acp]. (3R)-3-Hydroxypalmitoyl-[acyl-carrier protein] <=> trans-Hexadec-2-enoyl-[acp] + H2O (R04544, EC 4.2.1.59). Catalysed by 3-hydroxyacyl-[acyl-carrier protein] dehydratase / trans-2-decenoyl-[acyl-carrier protein] isomerase: fabA; 3-hydroxyacyl-[acyl-carrier-protein] dehydratase: fabZ.
Step 28: trans-Hexadec-2-enoyl-[acp] => Hexadecanoyl-[acp]. Hexadecanoyl-[acp] + NAD+ <=> trans-Hexadec-2-enoyl-[acp] + NADH + H+ (R04969, EC 1.3.1.9). Catalysed by enoyl-[acyl-carrier protein] reductase / trans-2-enoyl-CoA reductase (NAD+): EAM_1724.

beta-Oxidation (module M00087, complete in this genome):
Step 1: Palmitoyl-CoA => trans-Hexadec-2-enoyl-CoA. Palmitoyl-CoA + FAD <=> trans-Hexadec-2-enoyl-CoA + FADH2 (R01279, EC 1.3.99.-). Catalysed by acyl-CoA dehydrogenase: fadE (EAM_0890).
Step 2: trans-Hexadec-2-enoyl-CoA <=> (S)-3-Hydroxyhexadecanoyl-CoA. (S)-3-Hydroxyhexadecanoyl-CoA <=> trans-Hexadec-2-enoyl-CoA + H2O (R04738, EC 4.2.1.17). Catalysed by 3-hydroxyacyl-CoA dehydrogenase / enoyl-CoA hydratase / 3-hydroxybutyryl-CoA epimerase: fadJ (EAM_2346); 3-hydroxyacyl-CoA dehydrogenase / enoyl-CoA hydratase / 3-hydroxybutyryl-CoA epimerase / enoyl-CoA isomerase: fadB (EAM_0213).
Step 3: (S)-3-Hydroxyhexadecanoyl-CoA <=> 3-Oxopalmitoyl-CoA. (S)-3-Hydroxyhexadecanoyl-CoA + NAD+ <=> 3-Oxopalmitoyl-CoA + NADH + H+ (R04737, EC 1.1.1.35). Catalysed by 3-hydroxyacyl-CoA dehydrogenase / enoyl-CoA hydratase / 3-hydroxybutyryl-CoA epimerase: fadJ; 3-hydroxyacyl-CoA dehydrogenase / enoyl-CoA hydratase / 3-hydroxybutyryl-CoA epimerase / enoyl-CoA isomerase: fadB.
Step 4: 3-Oxopalmitoyl-CoA <=> Tetradecanoyl-CoA + Acetyl-CoA. Tetradecanoyl-CoA + Acetyl-CoA <=> CoA + 3-Oxopalmitoyl-CoA (R03991, EC 2.3.1.16). Catalysed by acetyl-CoA acyltransferase: fadA (EAM_0212), fadI (EAM_2347).
Step 5: Tetradecanoyl-CoA => trans-Tetradec-2-enoyl-CoA. Tetradecanoyl-CoA + FAD <=> trans-Tetradec-2-enoyl-CoA + FADH2 (R03990, EC 1.3.99.-). Catalysed by acyl-CoA dehydrogenase: fadE.
Step 6: trans-Tetradec-2-enoyl-CoA <=> (S)-3-Hydroxytetradecanoyl-CoA. (S)-3-Hydroxytetradecanoyl-CoA <=> trans-Tetradec-2-enoyl-CoA + H2O (R04740, EC 4.2.1.17). Catalysed by 3-hydroxyacyl-CoA dehydrogenase / enoyl-CoA hydratase / 3-hydroxybutyryl-CoA epimerase: fadJ; 3-hydroxyacyl-CoA dehydrogenase / enoyl-CoA hydratase / 3-hydroxybutyryl-CoA epimerase / enoyl-CoA isomerase: fadB.
Step 7: (S)-3-Hydroxytetradecanoyl-CoA <=> 3-Oxotetradecanoyl-CoA. (S)-3-Hydroxytetradecanoyl-CoA + NAD+ <=> 3-Oxotetradecanoyl-CoA + NADH (R04739, EC 1.1.1.35). Catalysed by 3-hydroxyacyl-CoA dehydrogenase / enoyl-CoA hydratase / 3-hydroxybutyryl-CoA epimerase: fadJ; 3-hydroxyacyl-CoA dehydrogenase / enoyl-CoA hydratase / 3-hydroxybutyryl-CoA epimerase / enoyl-CoA isomerase: fadB.
Step 8: 3-Oxotetradecanoyl-CoA <=> Lauroyl-CoA + Acetyl-CoA. Lauroyl-CoA + Acetyl-CoA <=> CoA + 3-Oxotetradecanoyl-CoA (R03858, EC 2.3.1.16). Catalysed by acetyl-CoA acyltransferase: fadA, fadI.
Step 9: Lauroyl-CoA => 2-trans-Dodecenoyl-CoA. Lauroyl-CoA + FAD <=> 2-trans-Dodecenoyl-CoA + FADH2 (R03857, EC 1.3.99.-). Catalysed by acyl-CoA dehydrogenase: fadE.
Step 10: 2-trans-Dodecenoyl-CoA <=> (S)-3-Hydroxydodecanoyl-CoA. (S)-3-Hydroxydodecanoyl-CoA <=> 2-trans-Dodecenoyl-CoA + H2O (R04170, EC 4.2.1.17). Catalysed by 3-hydroxyacyl-CoA dehydrogenase / enoyl-CoA hydratase / 3-hydroxybutyryl-CoA epimerase: fadJ; 3-hydroxyacyl-CoA dehydrogenase / enoyl-CoA hydratase / 3-hydroxybutyryl-CoA epimerase / enoyl-CoA isomerase: fadB.
Step 11: (S)-3-Hydroxydodecanoyl-CoA <=> 3-Oxododecanoyl-CoA. (S)-3-Hydroxydodecanoyl-CoA + NAD+ <=> 3-Oxododecanoyl-CoA + NADH + H+ (R04741, EC 1.1.1.35). Catalysed by 3-hydroxyacyl-CoA dehydrogenase / enoyl-CoA hydratase / 3-hydroxybutyryl-CoA epimerase: fadJ; 3-hydroxyacyl-CoA dehydrogenase / enoyl-CoA hydratase / 3-hydroxybutyryl-CoA epimerase / enoyl-CoA isomerase: fadB.
Step 12: 3-Oxododecanoyl-CoA <=> Decanoyl-CoA + Acetyl-CoA. Decanoyl-CoA + Acetyl-CoA <=> CoA + 3-Oxododecanoyl-CoA (R04742, EC 2.3.1.16). Catalysed by acetyl-CoA acyltransferase: fadA, fadI.
Step 13: Decanoyl-CoA => trans-Dec-2-enoyl-CoA. Decanoyl-CoA + FAD <=> trans-Dec-2-enoyl-CoA + FADH2 (R04754, EC 1.3.99.-). Catalysed by acyl-CoA dehydrogenase: fadE.
Step 14: trans-Dec-2-enoyl-CoA <=> (S)-Hydroxydecanoyl-CoA. (S)-Hydroxydecanoyl-CoA <=> trans-Dec-2-enoyl-CoA + H2O (R04744, EC 4.2.1.17). Catalysed by 3-hydroxyacyl-CoA dehydrogenase / enoyl-CoA hydratase / 3-hydroxybutyryl-CoA epimerase: fadJ; 3-hydroxyacyl-CoA dehydrogenase / enoyl-CoA hydratase / 3-hydroxybutyryl-CoA epimerase / enoyl-CoA isomerase: fadB.
Step 15: (S)-Hydroxydecanoyl-CoA <=> 3-Oxodecanoyl-CoA. Reaction R04743. No gene is listed for this step.
Step 16: 3-Oxodecanoyl-CoA <=> Octanoyl-CoA + Acetyl-CoA. Octanoyl-CoA + Acetyl-CoA <=> CoA + 3-Oxodecanoyl-CoA (R03778, EC 2.3.1.16). Catalysed by acetyl-CoA acyltransferase: fadA, fadI.
Step 17: Octanoyl-CoA => trans-Oct-2-enoyl-CoA. Octanoyl-CoA + FAD <=> trans-Oct-2-enoyl-CoA + FADH2 (R03777, EC 1.3.99.-). Catalysed by acyl-CoA dehydrogenase: fadE.
Step 18: trans-Oct-2-enoyl-CoA <=> (S)-3-Hydroxyoctanoyl-CoA. (S)-3-Hydroxyoctanoyl-CoA <=> trans-Oct-2-enoyl-CoA + H2O (R04746, EC 4.2.1.17). Catalysed by 3-hydroxyacyl-CoA dehydrogenase / enoyl-CoA hydratase / 3-hydroxybutyryl-CoA epimerase: fadJ; 3-hydroxyacyl-CoA dehydrogenase / enoyl-CoA hydratase / 3-hydroxybutyryl-CoA epimerase / enoyl-CoA isomerase: fadB.
Step 19: (S)-3-Hydroxyoctanoyl-CoA <=> 3-Oxooctanoyl-CoA. (S)-3-Hydroxyoctanoyl-CoA + NAD+ <=> 3-Oxooctanoyl-CoA + NADH + H+ (R04745, EC 1.1.1.35). Catalysed by 3-hydroxyacyl-CoA dehydrogenase / enoyl-CoA hydratase / 3-hydroxybutyryl-CoA epimerase: fadJ; 3-hydroxyacyl-CoA dehydrogenase / enoyl-CoA hydratase / 3-hydroxybutyryl-CoA epimerase / enoyl-CoA isomerase: fadB.
Step 20: 3-Oxooctanoyl-CoA <=> Hexanoyl-CoA + Acetyl-CoA. Hexanoyl-CoA + Acetyl-CoA <=> CoA + 3-Oxooctanoyl-CoA (R04747, EC 2.3.1.16). Catalysed by acetyl-CoA acyltransferase: fadA, fadI.
Step 21: Hexanoyl-CoA => trans-Hex-2-enoyl-CoA. Hexanoyl-CoA + FAD <=> trans-Hex-2-enoyl-CoA + FADH2 (R04751, EC 1.3.99.-). Catalysed by acyl-CoA dehydrogenase: fadE.
Step 22: trans-Hex-2-enoyl-CoA <=> (S)-Hydroxyhexanoyl-CoA. (S)-Hydroxyhexanoyl-CoA <=> trans-Hex-2-enoyl-CoA + H2O (R04749, EC 4.2.1.17). Catalysed by 3-hydroxyacyl-CoA dehydrogenase / enoyl-CoA hydratase / 3-hydroxybutyryl-CoA epimerase: fadJ; 3-hydroxyacyl-CoA dehydrogenase / enoyl-CoA hydratase / 3-hydroxybutyryl-CoA epimerase / enoyl-CoA isomerase: fadB.
Step 23: (S)-Hydroxyhexanoyl-CoA <=> 3-Oxohexanoyl-CoA. (S)-Hydroxyhexanoyl-CoA + NAD+ <=> 3-Oxohexanoyl-CoA + NADH + H+ (R04748, EC 1.1.1.35). Catalysed by 3-hydroxyacyl-CoA dehydrogenase / enoyl-CoA hydratase / 3-hydroxybutyryl-CoA epimerase: fadJ; 3-hydroxyacyl-CoA dehydrogenase / enoyl-CoA hydratase / 3-hydroxybutyryl-CoA epimerase / enoyl-CoA isomerase: fadB.
Step 24: 3-Oxohexanoyl-CoA <=> Butanoyl-CoA + Acetyl-CoA. Acetyl-CoA + Butanoyl-CoA <=> CoA + 3-Oxohexanoyl-CoA (R01177, EC 2.3.1.16, 2.3.1.9). Catalysed by acetyl-CoA C-acetyltransferase: EAM_0757; acetyl-CoA acyltransferase: fadA, fadI.
Step 25: Butanoyl-CoA <=> Crotonoyl-CoA. Butanoyl-CoA + FAD <=> FADH2 + Crotonoyl-CoA (R01175, EC 1.3.99.-). Catalysed by acyl-CoA dehydrogenase: fadE.
Step 26: Crotonoyl-CoA <=> (S)-3-Hydroxybutanoyl-CoA. (S)-3-Hydroxybutanoyl-CoA <=> Crotonoyl-CoA + H2O (R03026, EC 4.2.1.17). Catalysed by 3-hydroxyacyl-CoA dehydrogenase / enoyl-CoA hydratase / 3-hydroxybutyryl-CoA epimerase: fadJ; 3-hydroxyacyl-CoA dehydrogenase / enoyl-CoA hydratase / 3-hydroxybutyryl-CoA epimerase / enoyl-CoA isomerase: fadB.
Step 27: (S)-3-Hydroxybutanoyl-CoA <=> Acetoacetyl-CoA. (S)-3-Hydroxybutanoyl-CoA + NAD+ <=> Acetoacetyl-CoA + NADH + H+ (R01975, EC 1.1.1.35). Catalysed by 3-hydroxyacyl-CoA dehydrogenase / enoyl-CoA hydratase / 3-hydroxybutyryl-CoA epimerase: fadJ; 3-hydroxyacyl-CoA dehydrogenase / enoyl-CoA hydratase / 3-hydroxybutyryl-CoA epimerase / enoyl-CoA isomerase: fadB.
Step 28: Acetoacetyl-CoA <=> Acetyl-CoA. 2 Acetyl-CoA <=> CoA + Acetoacetyl-CoA (R00238, EC 2.3.1.16, 2.3.1.9). Catalysed by acetyl-CoA C-acetyltransferase: EAM_0757; acetyl-CoA acyltransferase: fadA, fadI.

Fatty acid biosynthesis, initiation (module M00082, complete in this genome):
Step 1: Acetyl-CoA => Malonyl-CoA. ATP + Acetyl-CoA + HCO3- <=> ADP + Orthophosphate + Malonyl-CoA (R00742, EC 6.4.1.2). Catalysed by acetyl-CoA carboxylase, biotin carboxylase subunit: accC (EAM_3142); acetyl-CoA carboxylase carboxyl transferase subunit alpha: accA (EAM_0835); acetyl-CoA carboxylase carboxyl transferase subunit beta: accD (EAM_2323); acetyl-CoA carboxylase biotin carboxyl carrier protein: accB (EAM_3141).
Step 2: Malonyl-CoA => Malonyl-[acyl-carrier protein]. Malonyl-CoA + Acyl-carrier protein <=> CoA + Malonyl-[acyl-carrier protein] (R01626, EC 2.3.1.39). Catalysed by [acyl-carrier-protein] S-malonyltransferase: fabD (EAM_1457).
Step 3: From the substrate of step 1: Acetyl-CoA => Acetyl-[acyl-carrier protein]. Reaction R01624. No gene is listed for this step.
Step 4: Acetyl-[acyl-carrier protein] + Malonyl-[acyl-carrier protein] => Acetoacetyl-[acp]. Reaction R04355 (fabB, fabF), as in step 1 of module M00083.
Alternative to steps 3-4: Acetyl-CoA + Malonyl-[acyl-carrier protein] => Acetoacetyl-[acp]. Acetyl-CoA + Malonyl-[acyl-carrier protein] <=> Acetoacetyl-[acp] + CoA + CO2 (R10707, EC 2.3.1.180). Catalysed by 3-oxoacyl-[acyl-carrier-protein] synthase III: fabH (EAM_1456).

Further reactions:
Hexadecanoic acid => Palmitoyl-CoA. ATP + Hexadecanoic acid + CoA <=> AMP + Palmitoyl-CoA + Diphosphate (R01280, EC 6.2.1.3). Catalysed by long-chain-fatty-acid---CoA ligase: fadD (EAM_1956).
Hexadecanoyl-[acp] => 3-Oxostearoyl-[acp]. Hexadecanoyl-[acp] + Malonyl-[acyl-carrier protein] <=> 3-Oxostearoyl-[acp] + Acyl-carrier protein + CO2 (R07762, EC 2.3.1.179, 2.3.1.41). Catalysed by 3-oxoacyl-[acyl-carrier-protein] synthase I: fabB; 3-oxoacyl-[acyl-carrier-protein] synthase II: fabF.
3-Oxostearoyl-[acp] => (3R)-3-Hydroxyoctadecanoyl-[acyl-carrier protein]. 3-Oxostearoyl-[acp] + NADPH + H+ <=> (3R)-3-Hydroxyoctadecanoyl-[acyl-carrier protein] + NADP+ (R07763, EC 1.1.1.100). Catalysed by 3-oxoacyl-[acyl-carrier protein] reductase: fabG.
(3R)-3-Hydroxyoctadecanoyl-[acyl-carrier protein] => (2E)-Octadecenoyl-[acp]. (3R)-3-Hydroxyoctadecanoyl-[acyl-carrier protein] <=> (2E)-Octadecenoyl-[acp] + H2O (R07764, EC 2.3.1.-, 4.2.1.-). Catalysed by 3-hydroxyacyl-[acyl-carrier-protein] dehydratase: fabZ.

Modules complete in this genome:
beta-Oxidation, acyl-CoA synthesis (M00086)
Fatty acid biosynthesis, initiation (M00082)
Fatty acid biosynthesis, elongation (M00083)
beta-Oxidation (M00087)
